pyruvate fermentation to butanol II (engineered) in an organism or community that the file does not name
Subsystem of C_scindens_ATCC35704 (cumbof/muODE), a genome-scale metabolic model of an organism or community that the file does not name. It holds 3 reactions and 3 genes.

1. butanal:NAD+ oxidoreductase (CoA-acylating), EC 1.2.1.57
   NAD + CoA + Butanal ⇌ H+ + NADH + Butyryl-CoA  (cytosol)
   Genes: CP036170_1_482
   KEGG R01172; MetaNetX MNXR96320

2. butanal:NADP+ oxidoreductase (CoA-acylating), EC 1.2.1.57
   NADP + CoA + Butanal ⇌ H+ + NADPH + Butyryl-CoA  (cytosol)
   Genes: CP036170_1_482
   KEGG R01173; MetaNetX MNXR106851

3. rxn02527, EC 1.1.1.-
   H+ + NADH + Butanal ⇌ NAD + n-Butanol  (cytosol)
   Genes: CP036170_1_2174 or CP036170_1_2298 or CP036170_1_482
   KEGG R03544; MetaNetX MNXR95728

Genes: CP036170_1_482, CP036170_1_2174, CP036170_1_2298